draft (petemeng/metagenomics-best-practices): Transport, extracellular
Organism: an organism or community that the file does not name
29 reactions and 25 genes.
The model file names no subsystems; reactions are grouped by the subsystem or pathway that their identifiers have in BiGG, VMH, KEGG or MetaCyc, so a group may be only a fragment of its pathway.

1. Acetaldehyde reversible transport
   Acetaldehyde [extracellular space] ⇌ Acetaldehyde [cytosol]
   Genes: none (spontaneous)

2. N-acetyl-D-mannosamine transport via PTS
   N-Acetyl-D-mannosamine [extracellular space] + Phosphoenolpyruvate [cytosol] → N-Acetyl-D-mannosamine 6-phosphate [cytosol] + Pyruvate [cytosol]
   Genes: SGB_006__k141_3574_9 and SGB_006__k141_47160_3

3. L alanine reversible transport via proton symport
   L-Alanine [extracellular space] + H+ [extracellular space] → L-Alanine [cytosol] + H+ [cytosol]
   Genes: SGB_006__k141_396_2

4. Alanine-Sodium symporter
   L-Alanine [extracellular space] + Sodium [extracellular space] → L-Alanine [cytosol] + Sodium [cytosol]
   Genes: SGB_006__k141_56398_2

5. Benzoate transport (diffusion)
   Benzoate [extracellular space] ⇌ Benzoate [cytosol]
   Genes: none (spontaneous)

6. Choline transport via proton symport
   Choline [extracellular space] + H+ [extracellular space] → Choline [cytosol] + H+ [cytosol]
   Genes: SGB_006__k141_45235_4

7. CO2 transporter via diffusion
   CO2 [extracellular space] ⇌ CO2 [cytosol]
   Genes: none (spontaneous)

8. Deoxyadenosine transport in via proton symport
   Deoxyadenosine [extracellular space] + H+ [extracellular space] → Deoxyadenosine [cytosol] + H+ [cytosol]
   Genes: SGB_006__k141_27611_9

9. Deoxycytidine transport in via proton symport
   Deoxycytidine [extracellular space] + H+ [extracellular space] → Deoxycytidine [cytosol] + H+ [cytosol]
   Genes: SGB_006__k141_27611_9

10. Deoxyribose transport via ABC system
   ATP [cytosol] + Deoxyribose [extracellular space] + H2O [cytosol] → ADP [cytosol] + Deoxyribose [cytosol] + H+ [cytosol] + Phosphate [cytosol]
   Genes: SGB_006__k141_29430_3

11. Deoxyuridine transport in via proton symport
   Deoxyuridine [extracellular space] + H+ [extracellular space] → Deoxyuridine [cytosol] + H+ [cytosol]
   Genes: SGB_006__k141_27611_9

12. D lactate transport via proton symport
   H+ [extracellular space] + D-Lactate [extracellular space] → H+ [cytosol] + D-Lactate [cytosol]
   Genes: SGB_006__k141_8328_1

13. Iron  II  transport
   Fe2+ [extracellular space] → Fe2+ [cytosol]
   Genes: SGB_006__k141_29852_13

14. D-glucose transport in via proton symport
   D-Glucose [extracellular space] + H+ [extracellular space] → D-Glucose [cytosol] + H+ [cytosol]
   Genes: SGB_006__k141_43756_3

15. Glycine transport via sodium symport
   Glycine [extracellular space] + Sodium [extracellular space] → Glycine [cytosol] + Sodium [cytosol]
   Genes: SGB_006__k141_56398_2

16. Guanine transport
   Guanine [extracellular space] ⇌ Guanine [cytosol]
   Genes: SGB_006__k141_38173_1

17. H2O transport via diffusion
   H2O [extracellular space] ⇌ H2O [cytosol]
   Genes: SGB_006__k141_31911_2 (can also be spontaneous)

18. Potassium reversible transport  via proton symport
   H+ [extracellular space] + Potassium [extracellular space] → H+ [cytosol] + Potassium [cytosol]
   Genes: SGB_006__k141_23399_3 and SGB_006__k141_827_4

19. Sodium proton antiporter  HNA is 11
   H+ [extracellular space] + Sodium [cytosol] → H+ [cytosol] + Sodium [extracellular space]
   Genes: SGB_006__k141_11968_5

20. Ammonia reversible transport
   Ammonium [extracellular space] ⇌ Ammonium [cytosol]
   Genes: SGB_006__k141_10343_3 or SGB_006__k141_1709_1 or SGB_006__k141_41378_3

21. Phosphate reversible transport via symport
   H+ [extracellular space] + Phosphate [extracellular space] → H+ [cytosol] + Phosphate [cytosol]
   Genes: SGB_006__k141_50479_2

22. L proline reversible transport via proton symport
   H+ [extracellular space] + L-Proline [extracellular space] → H+ [cytosol] + L-Proline [cytosol]
   Genes: SGB_006__k141_47448_9 or SGB_006__k141_8322_3

23. Na+/Proline-L symporter
   Sodium [extracellular space] + L-Proline [extracellular space] → Sodium [cytosol] + L-Proline [cytosol]
   Genes: SGB_006__k141_47448_10 or SGB_006__k141_47448_9 or SGB_006__k141_8322_3

24. Spermidine transport in via proton antiport
   H+ [extracellular space] + Spermidine [cytosol] → H+ [cytosol] + Spermidine [extracellular space]
   Genes: SGB_006__k141_3271_3

25. Succinate transport via proton symport
   H+ [extracellular space] + Succinate [extracellular space] → H+ [cytosol] + Succinate [cytosol]
   Genes: SGB_006__k141_30089_3 or SGB_006__k141_30533_7

26. Thymine reversible transport via facilated diffusion
   Thymine [extracellular space] ⇌ Thymine [cytosol]
   Genes: SGB_006__k141_38173_1

27. Uracil transport via facilated diffusion
   Uracil [extracellular space] ⇌ Uracil [cytosol]
   Genes: SGB_006__k141_38173_1

28. Urea transport via facilitate diffusion
   Urea [extracellular space] ⇌ Urea [cytosol]
   Genes: SGB_006__k141_31911_2

29. Uridine transport in via proton symport
   H+ [extracellular space] + Uridine [extracellular space] → H+ [cytosol] + Uridine [cytosol]
   Genes: SGB_006__k141_27611_9